Valine, leucine and isoleucine biosynthesis in an organism or community that the file does not name
Subsystem of bin34.mdl (vicru93/Community-scale-metabolic-modelling-in-AD), a genome-scale metabolic model of an organism or community that the file does not name. It holds 14 reactions and 22 genes.
The model file names no subsystems; reactions are grouped by the subsystem or pathway that their identifiers have in BiGG, VMH, KEGG or MetaCyc, so a group may be only a fragment of its pathway.

reaction | equation | compartment | EC | gene rule | PMID
rxn03435_c0: (R)-2,3-Dihydroxy-3-methylpentanoate:NADP+ oxidoreductase (isomerizing) | NADP + 2,3-Dihydroxy-3-methylvalerate <-> NADPH + H+ + (R)-3-Hydroxy-3-methyl-2-oxopentanoate | cytosol | 1.1.1.86 | bin34.fa_assembly.RAST.CDS.618 or (bin34.fa_assembly.RAST.CDS.618 and bin34.fa_assembly.RAST.CDS.618_mRNA) | -
rxn03436_c0: (S)-2-Aceto-2-hydroxybutanoate:NADP+ oxidoreductase (isomerizing) | 2-Aceto-2-hydroxybutanoate <-> (R)-3-Hydroxy-3-methyl-2-oxopentanoate | cytosol | 1.1.1.86, 5.4.99.3 | bin34.fa_assembly.RAST.CDS.618 or (bin34.fa_assembly.RAST.CDS.618 and bin34.fa_assembly.RAST.CDS.618_mRNA) | -
rxn02811_c0: 3-Isopropylmalate hydro-lyase | 3-Isopropylmalate <-> H2O + 2-Isopropylmaleate | cytosol | 4.2.1.33 | bin34.fa_assembly.RAST.CDS.576 and bin34.fa_assembly.RAST.CDS.650_mRNA and bin34.fa_assembly.RAST.CDS.650 and bin34.fa_assembly.RAST.CDS.577 and bin34.fa_assembly.RAST.CDS.576_mRNA and bin34.fa_assembly.RAST.CDS.577_mRNA | -
rxn02789_c0: 2-Isopropylmalate hydro-lyase | 2-Isopropylmalate <-> H2O + 2-Isopropylmaleate | cytosol | 4.2.1.33 | (bin34.fa_assembly.RAST.CDS.576 and bin34.fa_assembly.RAST.CDS.576_mRNA) or (bin34.fa_assembly.RAST.CDS.650_mRNA and bin34.fa_assembly.RAST.CDS.577_mRNA and bin34.fa_assembly.RAST.CDS.577 and bin34.fa_assembly.RAST.CDS.650) | -
rxn03062_c0: 3-Isopropylmalate:NAD+ oxidoreductase | NAD + 3-Isopropylmalate <-> NADH + H+ + 2-isopropyl-3-oxosuccinate | cytosol | 1.1.1.85 | bin34.fa_assembly.RAST.CDS.575 and bin34.fa_assembly.RAST.CDS.575_mRNA | -
rxn01208_c0: 2-Oxo-4-methyl-3-carboxypentanoate decarboxylation | H+ + 2-isopropyl-3-oxosuccinate -> CO2 + 4MOP | cytosol | - | - | -
rxn03437_c0: (R)-2,3-Dihydroxy-3-methylpentanoate hydro-lyase | 2,3-Dihydroxy-3-methylvalerate -> H2O + 3MOP | cytosol | 4.2.1.9 | bin34.fa_assembly.RAST.CDS.1161_mRNA and bin34.fa_assembly.RAST.CDS.1161 | -
rxn00735_c0: (2R,3S)-3-methylmalate:NAD+ oxidoreductase | NADH + CO2 + 2-Oxobutyrate <-> NAD + D-erythro-3-Methylmalate | cytosol | 1.1.1.85 | bin34.fa_assembly.RAST.CDS.575 and bin34.fa_assembly.RAST.CDS.575_mRNA | -
rxn03068_c0: (R)-2,3-Dihydroxy-3-methylbutanoate:NADP+ oxidoreductase (isomerizing) | NADP + 2,3-Dihydroxy-isovalerate <-> NADPH + H+ + 2-Oxo-3-hydroxyisovalerate | cytosol | 1.1.1.86 | bin34.fa_assembly.RAST.CDS.618 or (bin34.fa_assembly.RAST.CDS.618 and bin34.fa_assembly.RAST.CDS.618_mRNA) | -
rxn05109_c0: rxn05109 | H2O + Pyruvate + Acetyl-CoA -> CoA + H+ + D-Citramalate | cytosol | 2.3.1.182 | bin34.fa_assembly.RAST.CDS.443 and bin34.fa_assembly.RAST.CDS.443_mRNA | -
rxn08043_c0: pyruvate:2-oxobutanoate acetaldehydetransferase (decarboxylating) | Pyruvate + H+ + 2-Oxobutyrate -> CO2 + 2-Aceto-2-hydroxybutanoate | cytosol | 2.2.1.6 | bin34.fa_assembly.RAST.CDS.616_mRNA and bin34.fa_assembly.RAST.CDS.617 and bin34.fa_assembly.RAST.CDS.616 and bin34.fa_assembly.RAST.CDS.1406 and bin34.fa_assembly.RAST.CDS.1406_mRNA and bin34.fa_assembly.RAST.CDS.617_mRNA | -
rxn15021_c0: pyruvate:pyruvate acetaldehydetransferase (decarboxylating) | 2 Pyruvate + H+ -> CO2 + (2S)-2-hydroxy-2-methyl-3-oxobutanoate | cytosol | 2.2.1.6, 4.1.3.18 | bin34.fa_assembly.RAST.CDS.616_mRNA and bin34.fa_assembly.RAST.CDS.617 and bin34.fa_assembly.RAST.CDS.616 and bin34.fa_assembly.RAST.CDS.1406 and bin34.fa_assembly.RAST.CDS.1406_mRNA and bin34.fa_assembly.RAST.CDS.617_mRNA | -
rxn15467_c0: (R)-2,3-Dihydroxy-3-methylbutanoate hydro-lyase | (2R)-2,3-dihydroxy-3-methylbutanoate -> H2O + 3-Methyl-2-oxobutanoate | cytosol | 4.2.1.9 | bin34.fa_assembly.RAST.CDS.1161_mRNA and bin34.fa_assembly.RAST.CDS.1161 | -
rxn00902_c0: acetyl-CoA:3-methyl-2-oxobutanoate C-acetyltransferase (thioester-hydrolysing, carboxymethyl-forming) | H2O + Acetyl-CoA + 3-Methyl-2-oxobutanoate -> CoA + H+ + 2-Isopropylmalate | cytosol | 4.1.3.12, 2.3.3.13 | bin34.fa_assembly.RAST.CDS.1501_mRNA and bin34.fa_assembly.RAST.CDS.1501 | -